KBase model GCF_001484065.1: Alternate Carbon Metabolism
Organism: Pannonibacter phragmitetus
5 reactions and 6 genes.
The model file names no subsystems; reactions are grouped by the subsystem or pathway that their identifiers have in BiGG, VMH, KEGG or MetaCyc, so a group may be only a fragment of its pathway.

reaction | equation | compartment | EC | gene rule | PMID
Lactose galactohydrolase | H2O + LACT <=> D-Glucose + Galactose | cytosol | 3.2.1.108, 3.2.1.23 | APZ00_RS20920 | -
Tricarballylate oxidase | Ubiquinone-8 + tricarballylate <=> cis-Aconitate + Ubiquinol-8 | cytosol | - | APZ00_RS03815 and APZ00_RS03820 | -
Glycolate oxidase | Glycolate + Ubiquinone-8 <=> Glyoxalate + Ubiquinol-8 | cytosol | - | APZ00_RS01555 and APZ00_RS01560 and APZ00_RS01550 | -
Glycolate oxidase | Glycolate + Menaquinone 8 => Glyoxalate + Menaquinol 8 | cytosol | - | APZ00_RS01555 and APZ00_RS01560 and APZ00_RS01550 | -
Glycolate oxidase | Glycolate + 2-Demethylmenaquinone 8 => Glyoxalate + 2-Demethylmenaquinol 8 | cytosol | - | APZ00_RS01555 and APZ00_RS01560 and APZ00_RS01550 | -